Pentose and glucuronate interconversions in Escherichia coli FRIK1999
Subsystem of AGORA2 Escherichia coli FRIK1999, a genome-scale metabolic model of Escherichia coli FRIK1999, version 2.01. It holds 27 reactions and 44 genes.

reaction | equation | compartment | EC | gene rule | PMID
arabinose-5-phosphate isomerase | D-ribulose 5-phosphate(2-) <-> D-Arabinose 5-phosphate | cytosol | 5.3.1.13 | BF05_RS06005 or BF05_RS07780 | -
L-Arabitol:NAD+ 1-oxidoreductase | L-arabinitol + Nicotinamide adenine dinucleotide <-> L-arabinose + proton + Nicotinamide adenine dinucleotide - reduced | cytosol | - | WP_001186359.1 | -
L-arabinitol:NADP oxidoreductase | L-arabinitol + Nicotinamide adenine dinucleotide phosphate <-> L-arabinose + proton + Nicotinamide adenine dinucleotide phosphate - reduced | cytosol | 1.1.1.21 | WP_001186359.1 | -
L-arabinose isomerase | L-arabinose <-> L-Ribulose | cytosol | 5.3.1.4 | (BF05_RS24500 or WP_000151715.1) or (WP_001170658.1 or BF05_RS11805 or BF05_RS14400 or BF05_RS11895) | -
altronate hydrolase | D-Altronate -> 2-Dehydro-3-deoxy-D-gluconate + Water | cytosol | 4.2.1.7 | WP_001199352.1 or BF05_RS06525 | -
2-dehydro-3-deoxygluconokinase | 2-Dehydro-3-deoxy-D-gluconate + ATP -> 2-Dehydro-3-deoxy-D-gluconate 6-phosphate + ADP + proton | cytosol | 2.7.1.178, 2.7.1.45 | BF05_RS04405 | -
2-deoxy-D-gluconate 3-dehydrogenase | 2-Dehydro-3-deoxy-D-gluconate + Nicotinamide adenine dinucleotide <-> 2,5-Diketo-3-deoxy-D-gluconate + proton + Nicotinamide adenine dinucleotide - reduced | cytosol | - | WP_000603526.1 or BF05_RS07785 | -
2-deoxy-D-gluconate 3-dehydrogenase | 2-Deoxy-D-gluconate + Nicotinamide adenine dinucleotide <-> 3-Dehydro-2-deoxy-D-gluconate + proton + Nicotinamide adenine dinucleotide - reduced | cytosol | - | WP_000603526.1 or BF05_RS07785 | -
D ribose aldose ketose isomerase | D-ribose <-> D-ribulose | cytosol | - | BF05_RS16170 | -
L-Galactono-1,4-lactone:oxygen 3-oxidoreductase | L-Galactono-1,4-lactone + O2 <-> L-ascorbate + Hydrogen peroxide + proton | cytosol | - | WP_000853959.1 | -
D-Galactono-1,4-lactone hydroxyacylhydrolase | gamma-D-Galactonolactone + Water <-> D-Galactonate + proton | cytosol | - | WP_000635546.1 | -
ATP:D-galacturonate 1-phosphotransferase | ATP + D-Galacturonate <-> ADP + D-Galacturonate 1-phosphate | cytosol | - | WP_001295424.1 | -
glucuronate isomerase (D-glucuronate) | D-glucuronate <-> D-Fructuronate | cytosol | 5.3.1.12 | BF05_RS06520 or WP_000187445.1 | -
Mannonate oxidoreductase | D-Mannonate + Nicotinamide adenine dinucleotide <-> D-Fructuronate + proton + Nicotinamide adenine dinucleotide - reduced | cytosol | 1.1.1.57 | (BF05_RS25215 or BF05_RS14985) or WP_000208194.1 | -
glucuronate isomerase (D-galacturonate) | D-Galacturonate <-> D-Tagaturonate | cytosol | 5.3.1.12 | BF05_RS06520 or WP_000187445.1 | -
tagaturonate reductase | D-Altronate + Nicotinamide adenine dinucleotide <-> proton + Nicotinamide adenine dinucleotide - reduced + D-Tagaturonate | cytosol | 1.1.1.58 | WP_000854633.1 or BF05_RS15105 | -
3-keto-L-gulonate 6-phosphate decarboxylase | 3-keto-L-gulonate-6-phosphate + proton -> Carbon dioxide + L-Xylulose 5-phosphate | cytosol | 4.1.1.85 | BF05_RS00830 | -
L-ribulose-5-phosphate 3-epimerase | L-Ribulose 5-phosphate <-> L-Xylulose 5-phosphate | cytosol | 5.1.3.22, 5.-.-.- | 1005477.3.4349_38.peg or 1005477.3.5318_37.peg | -
lacaldehyde reductase (R-propane-1,2-diol forming) | proton + (R)-lactaldehyde + Nicotinamide adenine dinucleotide - reduced <-> (R)-propane-1,2-diol + Nicotinamide adenine dinucleotide | cytosol | 1.1.1.77 | BF05_RS07995 or WP_000013588.1 | -
Lacaldehyde reductase (R-propane-1,2-diol forming), NADPH | proton + (R)-lactaldehyde + Nicotinamide adenine dinucleotide phosphate - reduced <-> (R)-propane-1,2-diol + Nicotinamide adenine dinucleotide phosphate | cytosol | 1.1.1.21 | WP_001186359.1 | -
D-mannonate hydrolyase | D-Mannonate -> 2-Dehydro-3-deoxy-D-gluconate + Water | cytosol | 4.2.1.8 | WP_000438581.1 or BF05_RS25220 | -
ATP:D-ribulose-5-phosphate 1-phosphotransferase | ATP + D-ribulose 5-phosphate(2-) <-> ADP + proton + D-Ribulose 1,5-bisphosphate | cytosol | 2.7.1.19 | WP_001274677.1 or BF05_RS24865 | -
L-ribulose-phosphate 4-epimerase | L-Ribulose 5-phosphate <-> D-xylulose 5-phosphate(2-) | cytosol | 5.1.3.4 | BF05_RS24505 or WP_000888654.1 | -
Rhamnulokinase | ATP + L-xylulose <-> ADP + proton + L-Xylulose 1-phosphate | cytosol | 2.7.1.5 | BF05_RS02395 or WP_000144081.1 | -
UDP-glucose 4,6-hydro-lyase (UDP-4-dehydro-6-deoxy-D-glucose-forming) | UDPglucose <-> Water + UDP-4-dehydro-6-deoxy-D-glucose | cytosol | - | WP_000438581.1 or BF05_RS25220 | -
UDPglucoseNAD+ oxidoreductase | Water + 2 Nicotinamide adenine dinucleotide + UDPglucose <-> 3 proton + 2 Nicotinamide adenine dinucleotide - reduced + UDP-D-glucuronate | cytosol | 1.1.1.22 | BF05_RS11910 or WP_000704871.1 | -
xylose isomerase | aldehydo-D-xylose <-> D-xylulose | cytosol | 5.3.1.5 | (BF05_RS04175 or WP_001149589.1) or (BF05_RS01775 or WP_000789986.1) | -